One subsystem of AGORA2 Escherichia coli EPEC C342 62, a genome-scale metabolic model of Escherichia coli EPEC C342 62, version 2.01: 1154 reactions (part 2 of 5).

215. Glucuronate transport in via proton symport AM1c-glucuronide (cyclosporine), periplasmatic
   AM1c-glucuronide (cyclosporine) [periplasm] + H+ [periplasm] -> AM1c-glucuronide (cyclosporine) [cytosol] + H+ [cytosol]

216. N-(4-Hydroxyphenyl)Propanamide Glucuronide (AM5 Glucuronide) diffusion extracellular to periplasm
   N-(4-Hydroxyphenyl)Propanamide Glucuronide (AM5 Glucuronide) [extracellular space] <-> N-(4-Hydroxyphenyl)Propanamide Glucuronide (AM5 Glucuronide) [periplasm]

217. Glucuronate transport in via proton symport N-(4-Hydroxyphenyl)Propanamide Glucuronide (AM5 Glucuronide), periplasmatic
   N-(4-Hydroxyphenyl)Propanamide Glucuronide (AM5 Glucuronide) [periplasm] + H+ [periplasm] -> N-(4-Hydroxyphenyl)Propanamide Glucuronide (AM5 Glucuronide) [cytosol] + H+ [cytosol]

218. beta-glucuronidase reaction product export N-(4-Hydroxyphenyl)Propanamide (AM5), periplasmatic
   N-(4-Hydroxyphenyl)Propanamide (AM5) [cytosol] -> N-(4-Hydroxyphenyl)Propanamide (AM5) [periplasm]

219. N-(4-Hydroxyphenyl)Propanamide (AM5) diffusion extracellular to periplasm
   N-(4-Hydroxyphenyl)Propanamide (AM5) [extracellular space] <-> N-(4-Hydroxyphenyl)Propanamide (AM5) [periplasm]

220. Desmethylnoralfentanil Glucuronide (AM6 Glucuronide) diffusion extracellular to periplasm
   Desmethylnoralfentanil Glucuronide (AM6 Glucuronide) [extracellular space] <-> Desmethylnoralfentanil Glucuronide (AM6 Glucuronide) [periplasm]

221. Glucuronate transport in via proton symport Desmethylnoralfentanil Glucuronide (AM6 Glucuronide), periplasmatic
   Desmethylnoralfentanil Glucuronide (AM6 Glucuronide) [periplasm] + H+ [periplasm] -> Desmethylnoralfentanil Glucuronide (AM6 Glucuronide) [cytosol] + H+ [cytosol]

222. beta-glucuronidase reaction product export Desmethylnoralfentanil (AM6), periplasmatic
   Desmethylnoralfentanil (AM6) [cytosol] -> Desmethylnoralfentanil (AM6) [periplasm]

223. Desmethylnoralfentanil (AM6) diffusion extracellular to periplasm
   Desmethylnoralfentanil (AM6) [extracellular space] <-> Desmethylnoralfentanil (AM6) [periplasm]

224. Carboxylamiodarone Glucuronide (M19) diffusion extracellular to periplasm
   Carboxylamiodarone Glucuronide (M19) [extracellular space] <-> Carboxylamiodarone Glucuronide (M19) [periplasm]

225. Glucuronate transport in via proton symport Carboxylamiodarone Glucuronide (M19), periplasmatic
   Carboxylamiodarone Glucuronide (M19) [periplasm] + H+ [periplasm] -> Carboxylamiodarone Glucuronide (M19) [cytosol] + H+ [cytosol]

226. beta-glucuronidase reaction product export Carboxylamiodarone (M12), periplasmatic
   Carboxylamiodarone (M12) [cytosol] -> Carboxylamiodarone (M12) [periplasm]

227. Carboxylamiodarone (M12) diffusion extracellular to periplasm
   Carboxylamiodarone (M12) [extracellular space] <-> Carboxylamiodarone (M12) [periplasm]

228. Amiodarone Glucuronide (M16) diffusion extracellular to periplasm
   Amiodarone Glucuronide (M16) [extracellular space] <-> Amiodarone Glucuronide (M16) [periplasm]

229. Glucuronate transport in via proton symport Amiodarone Glucuronide (M16), periplasmatic
   Amiodarone Glucuronide (M16) [periplasm] + H+ [periplasm] -> Amiodarone Glucuronide (M16) [cytosol] + H+ [cytosol]

230. beta-glucuronidase reaction product export Amiodarone, periplasmatic
   Amiodarone [cytosol] -> Amiodarone [periplasm]

231. Amiodarone diffusion extracellular to periplasm
   Amiodarone [extracellular space] <-> Amiodarone [periplasm]

232. Amantadine M6 Glucuronide diffusion extracellular to periplasm
   Amantadine M6 Glucuronide [extracellular space] <-> Amantadine M6 Glucuronide [periplasm]

233. Glucuronate transport in via proton symport Amantadine M6 Glucuronide, periplasmatic
   Amantadine M6 Glucuronide [periplasm] + H+ [periplasm] -> Amantadine M6 Glucuronide [cytosol] + H+ [cytosol]

234. beta-glucuronidase reaction product export Oxidation Product Of M3 M6, periplasmatic
   Oxidation Product Of M3 M6 [cytosol] -> Oxidation Product Of M3 M6 [periplasm]

235. Oxidation Product Of M3 M6 diffusion extracellular to periplasm
   Oxidation Product Of M3 M6 [extracellular space] <-> Oxidation Product Of M3 M6 [periplasm]

236. 4-Aminobenzoylglycine Glucuronide diffusion extracellular to periplasm
   4-Aminobenzoylglycine Glucuronide [extracellular space] <-> 4-Aminobenzoylglycine Glucuronide [periplasm]

237. Glucuronate transport in via proton symport 4-Aminobenzoylglycine Glucuronide, periplasmatic
   4-Aminobenzoylglycine Glucuronide [periplasm] + H+ [periplasm] -> 4-Aminobenzoylglycine Glucuronide [cytosol] + H+ [cytosol]

238. beta-glucuronidase reaction product export 4-Aminobenzoylglycine, periplasmatic
   4-Aminobenzoylglycine [cytosol] -> 4-Aminobenzoylglycine [periplasm]

239. 4-Aminobenzoylglycine diffusion extracellular to periplasm
   4-Aminobenzoylglycine [extracellular space] <-> 4-Aminobenzoylglycine [periplasm]

240. 7-Amino Nitrozepam diffusion extracellular to periplasm
   7-Amino Nitrozepam [extracellular space] <-> 7-Amino Nitrozepam [periplasm]

241. L-arabinose diffusion extracellular to periplasm
   L-arabinose [extracellular space] <-> L-arabinose [periplasm]

242. L-arabinose transport via ABC system, periplasmatic, EC 3.6.3.17
   L-arabinose [periplasm] + ATP [cytosol] + H2O [cytosol] -> ADP [cytosol] + L-arabinose [cytosol] + H+ [cytosol] + phosphate [cytosol]

243. L-arabinose transport via proton symport, periplasmatic
   L-arabinose [periplasm] + H+ [periplasm] <-> L-arabinose [cytosol] + H+ [cytosol]

244. Arbutin diffusion extracellular to periplasm
   Arbutin [extracellular space] <-> Arbutin [periplasm]

245. arbutin transport via PEP:Pyr PTS, periplasmatic
   Arbutin [periplasm] + Phosphoenolpyruvate [cytosol] -> Arbutin 6-phosphate [cytosol] + Pyruvate [cytosol]

246. L-arginine diffusion extracellular to periplasm
   L-arginine [extracellular space] <-> L-arginine [periplasm]

247. Y+Lat2 Utilized Transport, periplasmatic
   L-arginine [periplasm] + Ornithine [cytosol] <-> L-arginine [cytosol] + Ornithine [periplasm]

248. ornithine transport via ABC system, periplasmatic, EC 3.6.3.21
   ATP [cytosol] + H2O [cytosol] + Ornithine [periplasm] -> ADP [cytosol] + H+ [cytosol] + Ornithine [cytosol] + phosphate [cytosol]

249. putrescine/ornithine antiporter, periplasmatic
   Ornithine [cytosol] + Putrescine [periplasm] <-> Ornithine [periplasm] + Putrescine [cytosol]

250. Ornithine diffusion extracellular to periplasm
   Ornithine [extracellular space] <-> Ornithine [periplasm]

251. putrescine excretion (cytosol to extracellular), periplasmatic
   Putrescine [cytosol] -> Putrescine [periplasm]

252. Putrescine-ABC transport, periplasmatic, EC 3.6.3.31
   ATP [cytosol] + H2O [cytosol] + Putrescine [periplasm] -> ADP [cytosol] + H+ [cytosol] + phosphate [cytosol] + Putrescine [cytosol]

253. putrescine transport in via proton symport, periplasmatic
   H+ [periplasm] + Putrescine [periplasm] -> H+ [cytosol] + Putrescine [cytosol]

254. Putrescine diffusion extracellular to periplasm
   Putrescine [extracellular space] <-> Putrescine [periplasm]

255. L-asparagine diffusion extracellular to periplasm
   L-asparagine [extracellular space] <-> L-asparagine [periplasm]

256. L-asparagine reversible transport via proton symport, periplasmatic
   L-asparagine [periplasm] + H+ [periplasm] <-> L-asparagine [cytosol] + H+ [cytosol]

257. arsenite diffusion extracellular to periplasm
   arsenite [extracellular space] <-> arsenite [periplasm]

258. arsenite transport via diffusion, periplasmatic
   arsenite [periplasm] <-> arsenite [cytosol]

259. arsenate diffusion extracellular to periplasm
   arsenate [extracellular space] <-> arsenate [periplasm]

260. Arsenate transport via permease, periplasmatic
   arsenate [periplasm] <-> arsenate [cytosol]

261. L-aspartate diffusion extracellular to periplasm
   L-aspartate [extracellular space] <-> L-aspartate [periplasm]

262. L-aspartate transport via ABC system, periplasmatic, EC 3.6.3.21
   L-aspartate [periplasm] + ATP [cytosol] + H2O [cytosol] -> ADP [cytosol] + L-aspartate [cytosol] + H+ [cytosol] + phosphate [cytosol]

263. Aspartate transport via proton symport (2 H) irreversible, periplasmatic
   L-aspartate [periplasm] + 2 H+ [periplasm] -> L-aspartate [cytosol] + 2 H+ [cytosol]

264. L-asparate transport via proton symport (3 H), periplasmatic
   L-aspartate [periplasm] + 3 H+ [periplasm] -> L-aspartate [cytosol] + 3 H+ [cytosol]

265. beta-glucuronidase reaction product export atorvastatin-acid, periplasmatic
   atorvastatin-acid [cytosol] -> atorvastatin-acid [periplasm]

266. atorvastatin-acid diffusion extracellular to periplasm
   atorvastatin-acid [extracellular space] <-> atorvastatin-acid [periplasm]

267. atorvastatin-acyl-glucuronide / G2 diffusion extracellular to periplasm
   atorvastatin-acyl-glucuronide / G2 [extracellular space] <-> atorvastatin-acyl-glucuronide / G2 [periplasm]

268. Glucuronate transport in via proton symport atorvastatin-acyl-glucuronide / G2, periplasmatic
   atorvastatin-acyl-glucuronide / G2 [periplasm] + H+ [periplasm] -> atorvastatin-acyl-glucuronide / G2 [cytosol] + H+ [cytosol]

269. atorvastatin-ether-glucuronide -G1 diffusion extracellular to periplasm
   atorvastatin-ether-glucuronide -G1 [extracellular space] <-> atorvastatin-ether-glucuronide -G1 [periplasm]

270. Glucuronate transport in via proton symport atorvastatin-ether-glucuronide -G1, periplasmatic
   atorvastatin-ether-glucuronide -G1 [periplasm] + H+ [periplasm] -> atorvastatin-ether-glucuronide -G1 [cytosol] + H+ [cytosol]

271. atorvastatin-lactone-ether-glucuronide / G3 diffusion extracellular to periplasm
   atorvastatin-lactone-ether-glucuronide / G3 [extracellular space] <-> atorvastatin-lactone-ether-glucuronide / G3 [periplasm]

272. Glucuronate transport in via proton symport atorvastatin-lactone-ether-glucuronide / G3, periplasmatic
   atorvastatin-lactone-ether-glucuronide / G3 [periplasm] + H+ [periplasm] -> atorvastatin-lactone-ether-glucuronide / G3 [cytosol] + H+ [cytosol]

273. beta-glucuronidase reaction product export atorvastatin-lactone, periplasmatic
   atorvastatin-lactone [cytosol] -> atorvastatin-lactone [periplasm]

274. atorvastatin-lactone diffusion extracellular to periplasm
   atorvastatin-lactone [extracellular space] <-> atorvastatin-lactone [periplasm]

275. Bis-(P-Hydroxy-Phenyl)-Pyridyl-2-Methane Glucuronide diffusion extracellular to periplasm
   Bis-(P-Hydroxy-Phenyl)-Pyridyl-2-Methane Glucuronide [extracellular space] <-> Bis-(P-Hydroxy-Phenyl)-Pyridyl-2-Methane Glucuronide [periplasm]

276. Glucuronate transport in via proton symport Bis-(P-Hydroxy-Phenyl)-Pyridyl-2-Methane Glucuronide, periplasmatic
   Bis-(P-Hydroxy-Phenyl)-Pyridyl-2-Methane Glucuronide [periplasm] + H+ [periplasm] -> Bis-(P-Hydroxy-Phenyl)-Pyridyl-2-Methane Glucuronide [cytosol] + H+ [cytosol]

277. beta-glucuronidase reaction product export (Bis-(P-Hydroxyphenyl)-Pyridyl-2-Methane, periplasmatic
   (Bis-(P-Hydroxyphenyl)-Pyridyl-2-Methane [cytosol] -> (Bis-(P-Hydroxyphenyl)-Pyridyl-2-Methane [periplasm]

278. (Bis-(P-Hydroxyphenyl)-Pyridyl-2-Methane diffusion extracellular to periplasm
   (Bis-(P-Hydroxyphenyl)-Pyridyl-2-Methane [extracellular space] <-> (Bis-(P-Hydroxyphenyl)-Pyridyl-2-Methane [periplasm]

279. beta-glucuronidase reaction product export BILR 355, periplasmatic
   BILR 355 [cytosol] -> BILR 355 [periplasm]

280. BILR 355 diffusion extracellular to periplasm
   BILR 355 [extracellular space] <-> BILR 355 [periplasm]

281. BILR M10 diffusion extracellular to periplasm
   BILR M10 [extracellular space] <-> BILR M10 [periplasm]

282. Glucuronate transport in via proton symport BILR M10, periplasmatic
   BILR M10 [periplasm] + H+ [periplasm] -> BILR M10 [cytosol] + H+ [cytosol]

283. BILR M12 diffusion extracellular to periplasm
   BILR M12 [extracellular space] <-> BILR M12 [periplasm]

284. Glucuronate transport in via proton symport BILR M12, periplasmatic
   BILR M12 [periplasm] + H+ [periplasm] -> BILR M12 [cytosol] + H+ [cytosol]

285. beta-glucuronidase reaction product export BILR M14, periplasmatic
   BILR M14 [cytosol] -> BILR M14 [periplasm]

286. BILR M14 diffusion extracellular to periplasm
   BILR M14 [extracellular space] <-> BILR M14 [periplasm]

287. BILR M15 diffusion extracellular to periplasm
   BILR M15 [extracellular space] <-> BILR M15 [periplasm]

288. Glucuronate transport in via proton symport BILR M15, periplasmatic
   BILR M15 [periplasm] + H+ [periplasm] -> BILR M15 [cytosol] + H+ [cytosol]

289. BILR M16 diffusion extracellular to periplasm
   BILR M16 [extracellular space] <-> BILR M16 [periplasm]

290. Glucuronate transport in via proton symport BILR M16, periplasmatic
   BILR M16 [periplasm] + H+ [periplasm] -> BILR M16 [cytosol] + H+ [cytosol]

291. beta-glucuronidase reaction product export BILR M7, periplasmatic
   BILR M7 [cytosol] -> BILR M7 [periplasm]

292. BILR M7 diffusion extracellular to periplasm
   BILR M7 [extracellular space] <-> BILR M7 [periplasm]

293. Bosentan Glucuronide diffusion extracellular to periplasm
   Bosentan Glucuronide [extracellular space] <-> Bosentan Glucuronide [periplasm]

294. Glucuronate transport in via proton symport Bosentan Glucuronide, periplasmatic
   Bosentan Glucuronide [periplasm] + H+ [periplasm] -> Bosentan Glucuronide [cytosol] + H+ [cytosol]

295. beta-glucuronidase reaction product export Bosentan, periplasmatic
   Bosentan [cytosol] -> Bosentan [periplasm]

296. Bosentan diffusion extracellular to periplasm
   Bosentan [extracellular space] <-> Bosentan [periplasm]

297. Biotin diffusion extracellular to periplasm
   Biotin [extracellular space] <-> Biotin [periplasm]

298. Biotin uptake via permease (reversible), periplasmatic
   Biotin [periplasm] <-> Biotin [cytosol]

299. butanesulfonate diffusion extracellular to periplasm
   butanesulfonate [extracellular space] <-> butanesulfonate [periplasm]

300. butanesulfonate transport via ABC system, periplasmatic
   ATP [cytosol] + butanesulfonate [periplasm] + H2O [cytosol] -> ADP [cytosol] + butanesulfonate [cytosol] + H+ [cytosol] + phosphate [cytosol]

301. Benzamide transport via proton symport, periplasm
   Benzamide [periplasm] + H+ [periplasm] <-> Benzamide [cytosol] + H+ [cytosol]

302. Benzoic Acid Glucuronide diffusion extracellular to periplasm
   Benzoic Acid Glucuronide [extracellular space] <-> Benzoic Acid Glucuronide [periplasm]

303. Glucuronate transport in via proton symport Benzoic Acid Glucuronide, periplasmatic
   Benzoic Acid Glucuronide [periplasm] + H+ [periplasm] -> Benzoic Acid Glucuronide [cytosol] + H+ [cytosol]

304. beta-glucuronidase reaction product export Benzoate, periplasmatic
   benzoate [cytosol] -> benzoate [periplasm]

305. benzoate diffusion extracellular to periplasm
   benzoate [extracellular space] <-> benzoate [periplasm]

306. chenodeoxycholate diffusion extracellular to periplasm
   chenodeoxycholate [extracellular space] <-> chenodeoxycholate [periplasm]

307. Bile acid transport, chenodeoxycholate, periplasmatic
   chenodeoxycholate [periplasm] + H+ [periplasm] <-> chenodeoxycholate [cytosol] + H+ [cytosol]

308. calcium(2+) diffusion extracellular to periplasm, EC 3.6.3.8
   calcium(2+) [extracellular space] <-> calcium(2+) [periplasm]

309. Calcium transport via proton antiport, irreversible, periplasmatic
   calcium(2+) [periplasm] + H+ [cytosol] -> calcium(2+) [cytosol] + H+ [periplasm]

310. S-carboxy ibuprofen glucuronide diffusion extracellular to periplasm
   S-carboxy ibuprofen glucuronide [extracellular space] <-> S-carboxy ibuprofen glucuronide [periplasm]

311. Glucuronate transport in via proton symport (in),S-carboxy ibuprofen glucuronide, periplasmatic
   S-carboxy ibuprofen glucuronide [periplasm] + H+ [periplasm] -> S-carboxy ibuprofen glucuronide [cytosol] + H+ [cytosol]

312. beta-glucuronidase reaction product export,S-carboxy ibuprofen, periplasmatic
   S-carboxy ibuprofen [cytosol] -> S-carboxy ibuprofen [periplasm]

313. S-carboxy ibuprofen diffusion extracellular to periplasm
   S-carboxy ibuprofen [extracellular space] <-> S-carboxy ibuprofen [periplasm]

314. Cob(I)alamin diffusion extracellular to periplasm
   Cob(I)alamin [extracellular space] <-> Cob(I)alamin [periplasm]

315. Cob(1)alamin transport via ABC system, periplasmatic, EC 3.6.3.33
   ATP [cytosol] + Cob(I)alamin [periplasm] + H2O [cytosol] -> ADP [cytosol] + Cob(I)alamin [cytosol] + H+ [cytosol] + phosphate [cytosol]

316. Cobalamin secretion, periplasmatic
   Cob(I)alamin [cytosol] -> Cob(I)alamin [periplasm]

317. Cob(II)alamin diffusion extracellular to periplasm
   Cob(II)alamin [extracellular space] <-> Cob(II)alamin [periplasm]

318. Cob(II)alamin transport via ABC system, periplasmatic
   ATP [cytosol] + Cob(II)alamin [periplasm] + H2O [cytosol] -> ADP [cytosol] + Cob(II)alamin [cytosol] + H+ [cytosol] + phosphate [cytosol]

319. Carbamazepine Glucuronide diffusion extracellular to periplasm
   Carbamazepine Glucuronide [extracellular space] <-> Carbamazepine Glucuronide [periplasm]

320. Glucuronate transport in via proton symport Carbamazepine Glucuronide, periplasmatic
   Carbamazepine Glucuronide [periplasm] + H+ [periplasm] -> Carbamazepine Glucuronide [cytosol] + H+ [cytosol]

321. beta-glucuronidase reaction product export Carbamazepine, periplasmatic
   Carbamazepine [cytosol] -> Carbamazepine [periplasm]

322. Carbamazepine diffusion extracellular to periplasm
   Carbamazepine [extracellular space] <-> Carbamazepine [periplasm]

323. cadmium transport out via ABC system, periplasmatic
   ATP [cytosol] + Cadmium [cytosol] + H2O [cytosol] -> ADP [cytosol] + Cadmium [periplasm] + H+ [cytosol] + phosphate [cytosol]

324. Cadmium diffusion extracellular to periplasm
   Cadmium [extracellular space] <-> Cadmium [periplasm]

325. CD6168 Glucuronide diffusion extracellular to periplasm
   CD6168 Glucuronide [extracellular space] <-> CD6168 Glucuronide [periplasm]

326. Glucuronate transport in via proton symport CD6168 Glucuronide, periplasmatic
   CD6168 Glucuronide [periplasm] + H+ [periplasm] -> CD6168 Glucuronide [cytosol] + H+ [cytosol]

327. beta-glucuronidase reaction product export CD6168, periplasmatic
   CD6168 [cytosol] -> CD6168 [periplasm]

328. CD6168 diffusion extracellular to periplasm
   CD6168 [extracellular space] <-> CD6168 [periplasm]

329. cellobiose diffusion extracellular to periplasm
   cellobiose [extracellular space] <-> cellobiose [periplasm]

330. cellobiose transport via PEPPyr PTS, periplasmatic
   cellobiose [periplasm] + Phosphoenolpyruvate [cytosol] -> 6-Phospho-beta-D-glucosyl-(1,4)-D-glucose [cytosol] + Pyruvate [cytosol]

331. L-cysteinylglycine diffusion extracellular to periplasm
   L-cysteinylglycine [extracellular space] <-> L-cysteinylglycine [periplasm]

332. L-cysteinylglycine transport via ABC system, periplasmatic
   ATP [cytosol] + L-cysteinylglycine [periplasm] + H2O [cytosol] -> ADP [cytosol] + L-cysteinylglycine [cytosol] + H+ [cytosol] + phosphate [cytosol]

333. Chloramphenicol 3-Glucuronide diffusion extracellular to periplasm
   Chloramphenicol 3-Glucuronide [extracellular space] <-> Chloramphenicol 3-Glucuronide [periplasm]

334. Glucuronate transport in via proton symport Chloramphenicol 3-Glucuronide, periplasmatic
   Chloramphenicol 3-Glucuronide [periplasm] + H+ [periplasm] -> Chloramphenicol 3-Glucuronide [cytosol] + H+ [cytosol]

335. beta-glucuronidase reaction product export Chloramphenicol, periplasmatic
   Chloramphenicol [cytosol] -> Chloramphenicol [periplasm]

336. Chloramphenicol diffusion extracellular to periplasm
   Chloramphenicol [extracellular space] <-> Chloramphenicol [periplasm]

337. Cholate diffusion extracellular to periplasm
   Cholate [extracellular space] <-> Cholate [periplasm]

338. Bile acid transport, cholate, periplasmatic
   Cholate [periplasm] + H+ [periplasm] <-> Cholate [cytosol] + H+ [cytosol]

339. Choline diffusion extracellular to periplasm
   Choline [extracellular space] <-> Choline [periplasm]

340. choline transport via proton symport, reversible, periplasmatic
   Choline [periplasm] + H+ [periplasm] <-> Choline [cytosol] + H+ [cytosol]

341. Citrate diffusion extracellular to periplasm
   Citrate [extracellular space] <-> Citrate [periplasm]

342. Citrate transport via succinate antiport, periplasmatic
   Citrate [periplasm] + Succinate [cytosol] <-> Citrate [cytosol] + Succinate [periplasm]

343. succinate transport via proton symport (2 H), periplasmatic
   2 H+ [periplasm] + Succinate [periplasm] -> 2 H+ [cytosol] + Succinate [cytosol]

344. Succinate transport via diffusion, periplasmatic
   Succinate [cytosol] <-> Succinate [periplasm]

345. Succintate transport via proton symport (3 H), periplasmatic
   3 H+ [periplasm] + Succinate [periplasm] -> 3 H+ [cytosol] + Succinate [cytosol]

346. Succinate diffusion extracellular to periplasm
   Succinate [extracellular space] <-> Succinate [periplasm]

347. iron (III) dicitrate transport via ABC system, periplasmatic
   ATP [cytosol] + 2 Citrate [periplasm] + Fe3+ [periplasm] + H2O [cytosol] -> ADP [cytosol] + 2 Citrate [cytosol] + Fe3+ [cytosol] + H+ [cytosol] + phosphate [cytosol]

348. Carboxycelecoxib Glucuronide diffusion extracellular to periplasm
   Carboxycelecoxib Glucuronide [extracellular space] <-> Carboxycelecoxib Glucuronide [periplasm]

349. Glucuronate transport in via proton symport Carboxycelecoxib Glucuronide, periplasmatic
   Carboxycelecoxib Glucuronide [periplasm] + H+ [periplasm] -> Carboxycelecoxib Glucuronide [cytosol] + H+ [cytosol]

350. beta-glucuronidase reaction product export Carboxycelecoxib, periplasmatic
   Carboxycelecoxib [cytosol] -> Carboxycelecoxib [periplasm]

351. Carboxycelecoxib diffusion extracellular to periplasm
   Carboxycelecoxib [extracellular space] <-> Carboxycelecoxib [periplasm]

352. Celecoxib Glucuronide diffusion extracellular to periplasm
   Celecoxib Glucuronide [extracellular space] <-> Celecoxib Glucuronide [periplasm]

353. Glucuronate transport in via proton symport Celecoxib Glucuronide, periplasmatic
   Celecoxib Glucuronide [periplasm] + H+ [periplasm] -> Celecoxib Glucuronide [cytosol] + H+ [cytosol]

354. beta-glucuronidase reaction product export Celecoxib, periplasmatic
   Celecoxib [cytosol] -> Celecoxib [periplasm]

355. Celecoxib diffusion extracellular to periplasm
   Celecoxib [extracellular space] <-> Celecoxib [periplasm]

356. beta-glucuronidase reaction product export Clopidogrel Carboxylic Acid, periplasmatic
   Clopidogrel Carboxylic Acid [cytosol] -> Clopidogrel Carboxylic Acid [periplasm]

357. Clopidogrel Carboxylic Acid diffusion extracellular to periplasm
   Clopidogrel Carboxylic Acid [extracellular space] <-> Clopidogrel Carboxylic Acid [periplasm]

358. Clopidogrel Acyl-Beta-D-Glucuronide diffusion extracellular to periplasm
   Clopidogrel Acyl-Beta-D-Glucuronide [extracellular space] <-> Clopidogrel Acyl-Beta-D-Glucuronide [periplasm]

359. Glucuronate transport in via proton symport Clopidogrel Acyl-Beta-D-Glucuronide, periplasmatic
   Clopidogrel Acyl-Beta-D-Glucuronide [periplasm] + H+ [periplasm] -> Clopidogrel Acyl-Beta-D-Glucuronide [cytosol] + H+ [cytosol]

360. Chloride diffusion extracellular to periplasm
   Chloride [extracellular space] <-> Chloride [periplasm]

361. Major Facilitator(MFS) TCDB:2.A.1.14.6, periplasmatic
   Chloride [periplasm] <-> Chloride [cytosol]

362. carbon dioxide diffusion extracellular to periplasm
   CO2 [extracellular space] <-> CO2 [periplasm]

363. CO2 Transporter via Diffusion, periplasmatic
   CO2 [periplasm] <-> CO2 [cytosol]

364. Co2+ diffusion extracellular to periplasm
   Co2+ [extracellular space] <-> Co2+ [periplasm]

365. cobalt transport in/out via permease (no H+), periplasmatic
   Co2+ [cytosol] <-> Co2+ [periplasm]

366. L-Carnitine diffusion extracellular to periplasm
   L-Carnitine [extracellular space] <-> L-Carnitine [periplasm]

367. Carnitine/butyrobetaine antiporter, periplasmatic
   L-Carnitine [periplasm] + gamma-butyrobetaine [cytosol] <-> L-Carnitine [cytosol] + gamma-butyrobetaine [periplasm]

368. gamma-butyrobetaine diffusion extracellular to periplasm
   gamma-butyrobetaine [extracellular space] <-> gamma-butyrobetaine [periplasm]

369. beta-glucuronidase reaction product export cerivastatin-M1, periplasmatic
   cerivastatin-M1 [cytosol] -> cerivastatin-M1 [periplasm]

370. cerivastatin-M1 diffusion extracellular to periplasm
   cerivastatin-M1 [extracellular space] <-> cerivastatin-M1 [periplasm]

371. beta-glucuronidase reaction product export cerivastatin-M23, periplasmatic
   cerivastatin-M23 [cytosol] -> cerivastatin-M23 [periplasm]

372. cerivastatin-M23 diffusion extracellular to periplasm
   cerivastatin-M23 [extracellular space] <-> cerivastatin-M23 [periplasm]

373. cytosine diffusion extracellular to periplasm
   cytosine [extracellular space] <-> cytosine [periplasm]

374. cytosine transport in via proton symport, periplasmatic
   cytosine [periplasm] + H+ [periplasm] -> cytosine [cytosol] + H+ [cytosol]

375. crotonobetaine diffusion extracellular to periplasm
   crotonobetaine [extracellular space] <-> crotonobetaine [periplasm]

376. Crotonobetaine transport, periplasmatic
   crotonobetaine [cytosol] -> crotonobetaine [periplasm]

377. Cu2+ diffusion extracellular to periplasm
   Cu2+ [extracellular space] <-> Cu2+ [periplasm]

378. Copper transport via ABC system, periplasmatic
   ATP [cytosol] + Cu2+ [periplasm] + H2O [cytosol] -> ADP [cytosol] + Cu2+ [cytosol] + H+ [cytosol] + phosphate [cytosol]

379. Copper export via ATPase, periplasmatic
   ATP [cytosol] + Cu2+ [cytosol] + H2O [cytosol] -> ADP [cytosol] + Cu2+ [periplasm] + H+ [cytosol] + phosphate [cytosol]

380. cerivastatin-M1-glucuronide diffusion extracellular to periplasm
   cerivastatin-M1-glucuronide [extracellular space] <-> cerivastatin-M1-glucuronide [periplasm]

381. Glucuronate transport in via proton symport cerivastatin-M1-glucuronide, periplasmatic
   cerivastatin-M1-glucuronide [periplasm] + H+ [periplasm] -> cerivastatin-M1-glucuronide [cytosol] + H+ [cytosol]

382. cerivastatin-M23-glucuronide diffusion extracellular to periplasm
   cerivastatin-M23-glucuronide [extracellular space] <-> cerivastatin-M23-glucuronide [periplasm]

383. Glucuronate transport in via proton symport cerivastatin-M23-glucuronide, periplasmatic
   cerivastatin-M23-glucuronide [periplasm] + H+ [periplasm] -> cerivastatin-M23-glucuronide [cytosol] + H+ [cytosol]

384. Cyanate diffusion extracellular to periplasm
   Cyanate [extracellular space] <-> Cyanate [periplasm]

385. Cyanate transport via proton symport, periplasmatic
   Cyanate [periplasm] + H+ [periplasm] -> Cyanate [cytosol] + H+ [cytosol]

386. Cytidine diffusion extracellular to periplasm
   Cytidine [extracellular space] <-> Cytidine [periplasm]

387. cytidine transport in via proton symport, periplasmatic
   Cytidine [periplasm] + H+ [periplasm] -> Cytidine [cytosol] + H+ [cytosol]

388. Cytidine Transport in via Sodium Symport, periplasmatic
   Cytidine [periplasm] + Sodium [periplasm] -> Cytidine [cytosol] + Sodium [cytosol]

389. Clonazepam diffusion extracellular to periplasm
   Clonazepam [extracellular space] <-> Clonazepam [periplasm]

390. Deaminated Amiodarone Glucuronide (M14) diffusion extracellular to periplasm
   Deaminated Amiodarone Glucuronide (M14) [extracellular space] <-> Deaminated Amiodarone Glucuronide (M14) [periplasm]

391. Glucuronate transport in via proton symport Deaminated Amiodarone Glucuronide (M14), periplasmatic
   Deaminated Amiodarone Glucuronide (M14) [periplasm] + H+ [periplasm] -> Deaminated Amiodarone Glucuronide (M14) [cytosol] + H+ [cytosol]

392. beta-glucuronidase reaction product export Deaminated Amiodarone (M5), periplasmatic
   Deaminated Amiodarone (M5) [cytosol] -> Deaminated Amiodarone (M5) [periplasm]

393. Deaminated Amiodarone (M5) diffusion extracellular to periplasm
   Deaminated Amiodarone (M5) [extracellular space] <-> Deaminated Amiodarone (M5) [periplasm]

394. 2-deoxyadenosine diffusion extracellular to periplasm
   2-deoxyadenosine [extracellular space] <-> 2-deoxyadenosine [periplasm]

395. deoxyadenosine transport in via proton symport reversible, periplasmatic
   2-deoxyadenosine [periplasm] + H+ [periplasm] <-> 2-deoxyadenosine [cytosol] + H+ [cytosol]

396. Diclofenac Acyl Glucuronide diffusion extracellular to periplasm
   Diclofenac Acyl Glucuronide [extracellular space] <-> Diclofenac Acyl Glucuronide [periplasm]

397. Glucuronate transport in via proton symport Diclofenac Acyl Glucuronide, periplasmatic
   Diclofenac Acyl Glucuronide [periplasm] + H+ [periplasm] -> Diclofenac Acyl Glucuronide [cytosol] + H+ [cytosol]

398. beta-glucuronidase reaction product export Diclofenac, periplasmatic
   Diclofenac [cytosol] -> Diclofenac [periplasm]

399. Diclofenac diffusion extracellular to periplasm
   Diclofenac [extracellular space] <-> Diclofenac [periplasm]

400. deoxycholic acid diffusion extracellular to periplasm
   deoxycholic acid [extracellular space] <-> deoxycholic acid [periplasm]

401. Deoxycytidine diffusion extracellular to periplasm
   Deoxycytidine [extracellular space] <-> Deoxycytidine [periplasm]

402. deoxycytidine transport in via proton symport reversible, periplasmatic
   Deoxycytidine [periplasm] + H+ [periplasm] <-> Deoxycytidine [cytosol] + H+ [cytosol]

403. Di-N-Desethylamiodarone Glucuronide Conjugate (DDEA_Glc)  diffusion extracellular to periplasm
   Di-N-Desethylamiodarone Glucuronide Conjugate (DDEA_Glc) [extracellular space] <-> Di-N-Desethylamiodarone Glucuronide Conjugate (DDEA_Glc) [periplasm]

404. Glucuronate transport in via proton symport Di-N-Desethylamiodarone Glucuronide Conjugate (DDEA_Glc), periplasmatic
   Di-N-Desethylamiodarone Glucuronide Conjugate (DDEA_Glc) [periplasm] + H+ [periplasm] -> Di-N-Desethylamiodarone Glucuronide Conjugate (DDEA_Glc) [cytosol] + H+ [cytosol]

405. beta-glucuronidase reaction product export Di-N-Desethylamiodarone (DDEA), periplasmatic
   Di-N-Desethylamiodarone (DDEA) [cytosol] -> Di-N-Desethylamiodarone (DDEA) [periplasm]

406. Di-N-Desethylamiodarone (DDEA)  diffusion extracellular to periplasm
   Di-N-Desethylamiodarone (DDEA) [extracellular space] <-> Di-N-Desethylamiodarone (DDEA) [periplasm]

407. Desmethylastemozole Glucuronide diffusion extracellular to periplasm
   Desmethylastemozole Glucuronide [extracellular space] <-> Desmethylastemozole Glucuronide [periplasm]

408. Glucuronate transport in via proton symport Desmethylastemozole Glucuronide, periplasmatic
   Desmethylastemozole Glucuronide [periplasm] + H+ [periplasm] -> Desmethylastemozole Glucuronide [cytosol] + H+ [cytosol]

409. beta-glucuronidase reaction product export Desmethylastemizole, periplasmatic
   Desmethylastemizole [cytosol] -> Desmethylastemizole [periplasm]

410. Desmethylastemizole diffusion extracellular to periplasm
   Desmethylastemizole [extracellular space] <-> Desmethylastemizole [periplasm]

411. Gemcitabine diffusion extracellular to periplasm
   Gemcitabine [extracellular space] <-> Gemcitabine [periplasm]

412. Cytidine Deaminase (Gemcitabine), periplasmatic
   Gemcitabine + H2O + H+ -> 2,2-Difluorodeoxyuridine + Ammonium  (periplasm)

413. 2,2-Difluorodeoxyuridine diffusion extracellular to periplasm
   2,2-Difluorodeoxyuridine [extracellular space] <-> 2,2-Difluorodeoxyuridine [periplasm]

414. glycochenodeoxycholate diffusion extracellular to periplasm
   glycochenodeoxycholate [extracellular space] <-> glycochenodeoxycholate [periplasm]

415. Deoxyguanosine diffusion extracellular to periplasm
   Deoxyguanosine [extracellular space] <-> Deoxyguanosine [periplasm]

416. deoxyguanosine transport in via proton symport, periplasmatic
   Deoxyguanosine [periplasm] + H+ [periplasm] -> Deoxyguanosine [cytosol] + H+ [cytosol]

417. 2,3-dihydroxicinnamic acid diffusion extracellular to periplasm
   2,3-dihydroxicinnamic acid [extracellular space] <-> 2,3-dihydroxicinnamic acid [periplasm]

418. 2,3-dihydroxicinnamic acid transport in via proton symport reversible, periplasmatic
   2,3-dihydroxicinnamic acid [periplasm] + H+ [periplasm] <-> 2,3-dihydroxicinnamic acid [cytosol] + H+ [cytosol]

419. 3-(2,3-Dihydroxyphenyl)propanoate diffusion extracellular to periplasm
   3-(2,3-Dihydroxyphenyl)propanoate [extracellular space] <-> 3-(2,3-Dihydroxyphenyl)propanoate [periplasm]

420. 3-(2,3-Dihydroxyphenyl)propanoate transport in via proton symport reversible, periplasmatic
   3-(2,3-Dihydroxyphenyl)propanoate [periplasm] + H+ [periplasm] <-> 3-(2,3-Dihydroxyphenyl)propanoate [cytosol] + H+ [cytosol]

421. Digoxin 16-Glucuronide diffusion extracellular to periplasm
   Digoxin 16-Glucuronide [extracellular space] <-> Digoxin 16-Glucuronide [periplasm]

422. Glucuronate transport in via proton symport Digoxin 16-Glucuronide, periplasmatic
   Digoxin 16-Glucuronide [periplasm] + H+ [periplasm] -> Digoxin 16-Glucuronide [cytosol] + H+ [cytosol]

423. beta-glucuronidase reaction product export Digoxin, periplasmatic
   Digoxin [cytosol] -> Digoxin [periplasm]

424. Digoxin diffusion extracellular to periplasm
   Digoxin [extracellular space] <-> Digoxin [periplasm]

425. Deoxyinosine diffusion extracellular to periplasm
   Deoxyinosine [extracellular space] <-> Deoxyinosine [periplasm]

426. deoxyinosine transport in via proton symport, periplasmatic
   Deoxyinosine [periplasm] + H+ [periplasm] -> Deoxyinosine [cytosol] + H+ [cytosol]

427. Deleobuvir Glucuronide diffusion extracellular to periplasm
   Deleobuvir Glucuronide [extracellular space] <-> Deleobuvir Glucuronide [periplasm]

428. Glucuronate transport in via proton symport Deleobuvir Glucuronide, periplasmatic
   Deleobuvir Glucuronide [periplasm] + H+ [periplasm] -> Deleobuvir Glucuronide [cytosol] + H+ [cytosol]

429. beta-glucuronidase reaction product export Deleobuvir, periplasmatic
   Deleobuvir [cytosol] -> Deleobuvir [periplasm]

430. Deleobuvir diffusion extracellular to periplasm
   Deleobuvir [extracellular space] <-> Deleobuvir [periplasm]

431. Dimethylamine diffusion extracellular to periplasm
   Dimethylamine [extracellular space] <-> Dimethylamine [periplasm]

432. Dimethylamine transport via proton symport, reversible, periplasmatic
   Dimethylamine [periplasm] + H+ [periplasm] <-> Dimethylamine [cytosol] + H+ [cytosol]

433. Dimethyl sulfoxide diffusion extracellular to periplasm
   Dimethyl sulfoxide [extracellular space] <-> Dimethyl sulfoxide [periplasm]

434. Dimethyl sulfide diffusion extracellular to periplasm
   Dimethyl sulfide [extracellular space] <-> Dimethyl sulfide [periplasm]

435. beta-glucuronidase reaction product export 5-O-Desmethyl Donepezil, periplasmatic
   5-O-Desmethyl Donepezil [cytosol] -> 5-O-Desmethyl Donepezil [periplasm]

436. 5-O-Desmethyl Donepezil diffusion extracellular to periplasm
   5-O-Desmethyl Donepezil [extracellular space] <-> 5-O-Desmethyl Donepezil [periplasm]

437. beta-glucuronidase reaction product export 6-O-Desmethyldonepezil, periplasmatic
   6-O-Desmethyldonepezil [cytosol] -> 6-O-Desmethyldonepezil [periplasm]

438. 6-O-Desmethyldonepezil diffusion extracellular to periplasm
   6-O-Desmethyldonepezil [extracellular space] <-> 6-O-Desmethyldonepezil [periplasm]

439. Donepezil Metabolite M11 diffusion extracellular to periplasm
   Donepezil Metabolite M11 [extracellular space] <-> Donepezil Metabolite M11 [periplasm]

440. Glucuronate transport in via proton symport Donepezil Metabolite M11, periplasmatic
   Donepezil Metabolite M11 [periplasm] + H+ [periplasm] -> Donepezil Metabolite M11 [cytosol] + H+ [cytosol]

441. Donepezil Metabolite M12 diffusion extracellular to periplasm
   Donepezil Metabolite M12 [extracellular space] <-> Donepezil Metabolite M12 [periplasm]

442. Glucuronate transport in via proton symport Donepezil Metabolite M12, periplasmatic
   Donepezil Metabolite M12 [periplasm] + H+ [periplasm] -> Donepezil Metabolite M12 [cytosol] + H+ [cytosol]

443. Donepezil Metabolite M13 diffusion extracellular to periplasm
   Donepezil Metabolite M13 [extracellular space] <-> Donepezil Metabolite M13 [periplasm]

444. Glucuronate transport in via proton symport Donepezil Metabolite M13, periplasmatic
   Donepezil Metabolite M13 [periplasm] + H+ [periplasm] -> Donepezil Metabolite M13 [cytosol] + H+ [cytosol]

445. Donepezil Metabolite M14 diffusion extracellular to periplasm
   Donepezil Metabolite M14 [extracellular space] <-> Donepezil Metabolite M14 [periplasm]

446. Glucuronate transport in via proton symport Donepezil Metabolite M14, periplasmatic
   Donepezil Metabolite M14 [periplasm] + H+ [periplasm] -> Donepezil Metabolite M14 [cytosol] + H+ [cytosol]

447. beta-glucuronidase reaction product export Donepezil Metabolite M9, periplasmatic
   Donepezil Metabolite M9 [cytosol] -> Donepezil Metabolite M9 [periplasm]

448. Donepezil Metabolite M9 diffusion extracellular to periplasm
   Donepezil Metabolite M9 [extracellular space] <-> Donepezil Metabolite M9 [periplasm]

449. Etravarine Dihydroxylated Glucuronide diffusion extracellular to periplasm
   Etravarine Dihydroxylated Glucuronide [extracellular space] <-> Etravarine Dihydroxylated Glucuronide [periplasm]

450. Glucuronate transport in via proton symport Etravarine Dihydroxylated Glucuronide, periplasmatic
   Etravarine Dihydroxylated Glucuronide [periplasm] + H+ [periplasm] -> Etravarine Dihydroxylated Glucuronide [cytosol] + H+ [cytosol]

451. beta-glucuronidase reaction product export Etravarine Dihydroxylated (M4  M5  M6), periplasmatic
   Etravarine Dihydroxylated (M4, M5, M6) [cytosol] -> Etravarine Dihydroxylated (M4, M5, M6) [periplasm]

452. Etravarine Dihydroxylated (M4, M5, M6) diffusion extracellular to periplasm
   Etravarine Dihydroxylated (M4, M5, M6) [extracellular space] <-> Etravarine Dihydroxylated (M4, M5, M6) [periplasm]

Subsystem: Transport, periplasmatic